Cyanoamino acid metabolism in Staphylococcus aureus subsp. aureus M013
Subsystem of Path2Models BMID000000141873, a genome-scale metabolic model of Staphylococcus aureus subsp. aureus M013. It holds 5 reactions and 4 genes.
The model assigns no subsystems; reactions are grouped by the KEGG pathway of their KEGG reaction, so a group may be only a fragment of its pathway. Arrows are two-way because the pipeline did not curate directions.

reaction | equation | compartment | EC | gene rule | PMID
5,10-Methylenetetrahydrofolate:glycine hydroxymethyltransferase | (6R)-5,10-methylenetetrahydrofolate + H2O + glycine <=> L-serine + (6S)-5,6,7,8-tetrahydrofolate | intracellular | 2.1.2.1 | M013TW_2072 or M013TW_1552 | -
(5-Glutamyl)-peptide:amino-acid 5-glutamyltransferase | H2O + gamma-Glutamyl-beta-cyanoalanine <=> H(+) + 3-cyano-L-alaninate + L-glutamate | intracellular | 2.3.2.2 | M013TW_0189 | -
gamma-Glutamyl-beta-aminopropiononitrile amidohydrolase | H2O + gamma-glutamyl-beta-aminopropiononitrile <=> β-aminopropionitrile + L-glutamate | intracellular | 2.3.2.2 | M013TW_0189 | -
L-Asparagine amidohydrolase | NH4(+) + L-aspartate(1-) <=> L-asparagine zwitterion + H2O | intracellular | 3.5.1.1, 3.5.1.38, 3.5.5.4 | M013TW_1425 | -
L-aspartate:ammonia ligase (AMP-forming) | H(+) + diphosphate(3-) + AMP + L-asparagine zwitterion <=> NH4(+) + ATP + L-aspartate(1-) | intracellular | 6.3.1.1, 6.3.5.4 | M013TW_1425 | -

Genes: M013TW_1425, M013TW_2072, M013TW_1552, M013TW_0189